2-Oxocarboxylic acid metabolism - Rickettsia rickettsii Brazil
KEGG pathway rrb01210
Organism: Rickettsia rickettsii Brazil (Prokaryotes > Bacteria > Alphaproteobacteria > Rickettsia)
Derived from the reference map by orthology, which does not show that the pathway is active here.
Class: Pathway map

[Citrate cycle, first carbon oxidation, oxaloacetate => 2-oxoglutarate (module M00010, complete in this genome)]
(1) Oxaloacetate + Acetyl-CoA => Citrate. Citrate + CoA <=> Acetyl-CoA + H2O + Oxaloacetate (R00351, EC 2.3.3.1). Catalysed by citrate synthase: gltA (RPN_07230).
(2) Citrate => Isocitrate. Citrate <=> cis-Aconitate + H2O (R01325, EC 4.2.1.3). Catalysed by aconitate hydratase A / 2-methylisocitrate dehydratase: RPN_00255. Then: Isocitrate <=> cis-Aconitate + H2O (R01900, EC 4.2.1.3). Catalysed by aconitate hydratase A / 2-methylisocitrate dehydratase: RPN_00255. Alternatively: Citrate <=> Isocitrate (R01324, EC 4.2.1.3). Catalysed by aconitate hydratase A / 2-methylisocitrate dehydratase: RPN_00255.
(3) Isocitrate => 2-Oxoglutarate. Isocitrate + NADP+ <=> Oxalosuccinate + NADPH + H+ (R01899, EC 1.1.1.42). Catalysed by isocitrate dehydrogenase: RPN_04905. Then: Oxalosuccinate <=> 2-Oxoglutarate + CO2 (R00268, EC 1.1.1.42). Catalysed by isocitrate dehydrogenase: RPN_04905. Alternatively: Isocitrate + NADP+ <=> 2-Oxoglutarate + CO2 + NADPH + H+ (R00267, EC 1.1.1.42). Catalysed by isocitrate dehydrogenase: RPN_04905.

[Further reactions]
* 3-Methyl-2-oxobutanoic acid <=> L-Valine. L-Valine + 2-Oxoglutarate <=> 3-Methyl-2-oxobutanoic acid + L-Glutamate (R01214, EC 2.6.1.42). Catalysed by branched-chain amino acid aminotransferase: RPN_03580.
* (S)-3-Methyl-2-oxopentanoic acid <=> L-Isoleucine. L-Isoleucine + 2-Oxoglutarate <=> (S)-3-Methyl-2-oxopentanoic acid + L-Glutamate (R02199, EC 2.6.1.42). Catalysed by branched-chain amino acid aminotransferase: RPN_03580.
* N-Acetyl-L-glutamate => N-Acetyl-L-glutamate 5-phosphate. ATP + N-Acetyl-L-glutamate <=> ADP + N-Acetyl-L-glutamate 5-phosphate (R02649, EC 2.7.2.8). Catalysed by acetylglutamate kinase: RPN_06100.
* L-Aspartate => 4-Phospho-L-aspartate. ATP + L-Aspartate <=> ADP + 4-Phospho-L-aspartate (R00480, EC 2.7.2.4). Catalysed by aspartate kinase: RPN_00595.
* 4-Phospho-L-aspartate => L-Aspartate 4-semialdehyde. L-Aspartate 4-semialdehyde + Orthophosphate + NADP+ <=> 4-Phospho-L-aspartate + NADPH + H+ (R02291, EC 1.2.1.11). Catalysed by aspartate-semialdehyde dehydrogenase: RPN_04490.
* Links 2-Oxoglutarate + L-Phenylalanine and L-Glutamate + Phenylpyruvate. L-Phenylalanine + 2-Oxoglutarate <=> Phenylpyruvate + L-Glutamate (R00694, EC 2.6.1.1). Catalysed by aspartate aminotransferase: RPN_06205.
* Links 2-Oxoglutarate + L-Tyrosine and L-Glutamate + 3-(4-Hydroxyphenyl)pyruvate. L-Tyrosine + 2-Oxoglutarate <=> 3-(4-Hydroxyphenyl)pyruvate + L-Glutamate (R00734, EC 2.6.1.1). Catalysed by aspartate aminotransferase: RPN_06205.
* 2-Oxoglutarate => Succinyl-CoA. 2-Oxoglutarate + CoA + NAD+ <=> Succinyl-CoA + CO2 + NADH + H+ (R08549, EC 1.2.1.105). Catalysed by 2-oxoglutarate dehydrogenase E1 component: sucA (RPN_05610); dihydrolipoyl dehydrogenase: RPN_00225, RPN_02635; 2-oxoglutarate dehydrogenase E2 component (dihydrolipoamide succinyltransferase): RPN_05620.
* 2-Oxoadipate => Glutaryl-CoA. 2-Oxoadipate + CoA + NAD+ <=> Glutaryl-CoA + CO2 + NADH + H+ (R01933, EC 1.2.1.-). Catalysed by dihydrolipoyl dehydrogenase: RPN_00225, RPN_02635; 2-oxoglutarate dehydrogenase E2 component (dihydrolipoamide succinyltransferase): RPN_05620.
* Pyruvate => Acetyl-CoA. Pyruvate + CoA + NAD+ <=> Acetyl-CoA + CO2 + NADH + H+ (R00209, EC 1.2.1.104). Catalysed by pyruvate dehydrogenase E1 component subunit alpha: RPN_04940; pyruvate dehydrogenase E1 component subunit beta: RPN_04935; dihydrolipoyl dehydrogenase: RPN_00225, RPN_02635; pyruvate dehydrogenase E2 component (dihydrolipoyllysine-residue acetyltransferase): RPN_03020.
* 3-Methyl-2-oxobutanoic acid => 2-Methylpropanoyl-CoA. 3-Methyl-2-oxobutanoic acid + CoA + NAD+ <=> 2-Methylpropanoyl-CoA + CO2 + NADH + H+ (R01210, EC 1.2.1.25). Catalysed by dihydrolipoyl dehydrogenase: RPN_00225, RPN_02635.
* 2-Oxobutanoate <=> (S)-2-Aminobutanoate. (S)-2-Aminobutanoate + 2-Oxoglutarate <=> 2-Oxobutanoate + L-Glutamate (R10991, EC 2.6.1.42). Catalysed by branched-chain amino acid aminotransferase: RPN_03580.
* (S)-3-Methyl-2-oxopentanoic acid => (S)-2-Methylbutanoyl-CoA. (S)-3-Methyl-2-oxopentanoic acid + CoA + NAD+ <=> (S)-2-Methylbutanoyl-CoA + CO2 + NADH + H+ (R03171, EC 1.2.1.25). Catalysed by dihydrolipoyl dehydrogenase: RPN_00225, RPN_02635.
* Oxaloacetate <=> L-Aspartate. L-Aspartate + 2-Oxoglutarate <=> Oxaloacetate + L-Glutamate (R00355, EC 2.6.1.1). Catalysed by aspartate aminotransferase: RPN_06205.
* 4-Methyl-2-oxopentanoate <=> L-Leucine. L-Leucine + 2-Oxoglutarate <=> 4-Methyl-2-oxopentanoate + L-Glutamate (R01090, EC 2.6.1.42). Catalysed by branched-chain amino acid aminotransferase: RPN_03580.
* 4-Methyl-2-oxopentanoate => 3-Methylbutanoyl-CoA. 4-Methyl-2-oxopentanoate + CoA + NAD+ <=> 3-Methylbutanoyl-CoA + CO2 + NADH + H+ (R01651, EC 1.2.1.25). Catalysed by dihydrolipoyl dehydrogenase: RPN_00225, RPN_02635.
* Links 2-Oxo-5-methylthiopentanoic acid and Homomethionine. 2-Oxo-5-methylthiopentanoic acid + L-Amino acid <=> Homomethionine + 2-Oxo acid (R08622, EC 2.6.1.-). Catalysed by branched-chain amino acid aminotransferase: RPN_03580.
* Links 2-Oxo-6-methylthiohexanoic acid and Dihomomethionine. 2-Oxo-6-methylthiohexanoic acid + L-Amino acid <=> Dihomomethionine + 2-Oxo acid (R08626, EC 2.6.1.-). Catalysed by branched-chain amino acid aminotransferase: RPN_03580.

[Modules complete in this genome]
* Citrate cycle, first carbon oxidation, oxaloacetate => 2-oxoglutarate (M00010)
* Citrate cycle, second carbon oxidation, 2-oxoglutarate => oxaloacetate (M00011)
* Pyruvate oxidation, pyruvate => acetyl-CoA (M00307)
